Central Metabolism in an organism or community that the file does not name
Subsystem of SRR9222082.asm1 (Gibbons-Lab/2021_microbiome_course_data), a genome-scale metabolic model of an organism or community that the file does not name. It holds 5 reactions and 9 genes.
The model file names no subsystems; reactions are grouped by the subsystem or pathway that their identifiers have in BiGG, VMH, KEGG or MetaCyc, so a group may be only a fragment of its pathway.

1. 1,3-propanediol dehydrogenase (13PPDH), EC 1.1.1.202
   3-Hydroxypropanal + H+ + NADH <-> 1,3-Propanediol + NAD+  (cytosol)
   Genes: k141_34_14

2. Isobutyryl-CoA mutase (IBTMr), EC 5.4.99.13
   Butanoyl-CoA <-> Isobutyryl-CoA  (cytosol)
   Genes: (k141_12_117 and k141_12_118) or (k141_12_118 and k141_17_85)

3. Inositol 2-dehydrogenase (INS2D), EC 1.1.1.18
   Myo-Inositol + NAD+ -> 2-Inosose + H+ + NADH  (cytosol)

4. 3-oxoacid CoA-transferase (Succinyl-CoA: acetoacetate) (OCOAT1), EC 2.8.3.5
   Acetoacetate + Succinyl-CoA <-> Acetoacetyl-CoA + Succinate  (cytosol)
   Genes: k141_12_116 or k141_29_104 or k141_45_195 or (k141_45_195 and k141_45_196)

5. Pyruvate,phosphate dikinase. (PPDK), EC 2.7.9.1
   ATP + Phosphate + Pyruvate -> AMP + H+ + Phosphoenolpyruvate + Diphosphate  (cytosol)
   Genes: k141_20_54